One subsystem of pputida_growth_product_cost (HamedRst/GEM-engine), a genome-scale metabolic model of Pseudomonas putida KT2440: 140 reactions and 16 genes.
The model file names no subsystems; reactions are grouped by the subsystem or pathway that their identifiers have in BiGG, VMH, KEGG or MetaCyc, so a group may be only a fragment of its pathway.

- meso-2,6-diaminopimelic acid dizwitterion [extracellular space] <-> meso-2,6-diaminopimelic acid dizwitterion [periplasm]. meso-2,6-Diaminoheptanedioate transport via diffusion (extracellular to periplasm), no gene assigned.
- gamma-aminobutyric acid [extracellular space] <-> gamma-aminobutyric acid [periplasm]. 4-aminobutyrate transport via diffusion (extracellular to periplasm), no gene assigned.
- acetoacetate [extracellular space] <-> acetoacetate [periplasm]. acetoacetate transport via diffusion (extracellular to periplasm), no gene assigned.
- acetaldehyde [extracellular space] <-> acetaldehyde [periplasm]. acetaldehyde transport via diffusion (extracellular to periplasm), no gene assigned.
- cis-aconitate(3-) [extracellular space] <-> cis-aconitate(3-) [periplasm]. cisaconitat transport via diffusion extracellular to periplasm, encoded by opdH [PP_1419] or PP_2058.
- O-acetyl-L-serine [extracellular space] <-> O-acetyl-L-serine [periplasm]. O-Acetyl-L-serine transport via diffusion (extracellular to periplasm), no gene assigned.
- acetate [extracellular space] <-> acetate [periplasm]. Acetate transport via diffusion (extracellular to periplasm), no gene assigned.
- adenine [extracellular space] <-> adenine [periplasm]. adenine transport via diffusion (extracellular to periplasm), no gene assigned.
- agmatinium(2+) [extracellular space] <-> agmatinium(2+) [periplasm]. agmatine transport via diffusion (extracellular to periplasm), no gene assigned.
- 2-oxoglutarate(2-) [extracellular space] <-> 2-oxoglutarate(2-) [periplasm]. alpha-ketoglutarate transport via diffusion (extracellular to periplasm), no gene assigned.
- D-alanyl-D-alanine zwitterion [extracellular space] <-> D-alanyl-D-alanine zwitterion [periplasm]. D-alanyl-D-alanine (DalaDala) transport via diffusion (extracellular to periplasm), encoded by opdP [PP_0883].
- L-alanine [extracellular space] <-> L-alanine [periplasm]. L-alanine transport via diffusion (extracellular to periplasm), no gene assigned.
- 1-(5-hydroxy-2-oxo-2,3-dihydroimidazol-4-yl)urea [extracellular space] <-> 1-(5-hydroxy-2-oxo-2,3-dihydroimidazol-4-yl)urea [periplasm]. allantoin transport via diffusion (extracellular to periplasm), no gene assigned.
- L-argininium(1+) [extracellular space] <-> L-argininium(1+) [periplasm]. L-arginine transport via diffusion (extracellular to periplasm), encoded by oprD [PP_1206].
- L-asparagine [extracellular space] <-> L-asparagine [periplasm]. L-asparagine transport via diffusion (extracellular to periplasm), no gene assigned.
- arsenite(3-) [extracellular space] <-> arsenite(3-) [periplasm]. arsenite transport via diffusion (extracellular to periplasm), no gene assigned.
- L-aspartate(1-) [extracellular space] <-> L-aspartate(1-) [periplasm]. L-aspartate transport via diffusion (extracellular to periplasm), no gene assigned.
- beta-alanine [extracellular space] <-> beta-alanine [periplasm]. beta-alanine transport via diffusion (extracellular to periplasm), no gene assigned.
- biotinate [extracellular space] <-> biotinate [periplasm]. Biotin transport via diffusion (extracellular to periplasm), no gene assigned.
- butane-1-sulfonate [extracellular space] <-> butane-1-sulfonate [periplasm]. butanesulfonate transport via diffusion (extracellular to periplasm), encoded by oprE [PP_0234].
- calcium(2+) [extracellular space] <-> calcium(2+) [periplasm]. calcium (Ca+2) transport via diffusion (extracellular to periplasm) (EC 3.6.3.8), no gene assigned.
- cadmium(2+) [extracellular space] <-> cadmium(2+) [periplasm]. cadmium (Cd+2) transport via diffusion (extracellular to periplasm), no gene assigned.
- L-cysteinylglycine zwitterion [extracellular space] <-> L-cysteinylglycine zwitterion [periplasm]. L-Cysteinylglycine transport via diffusion (extracellular to periplasm), encoded by opdP [PP_0883].
- choline [extracellular space] <-> choline [periplasm]. choline transport via diffusion (extracellular to periplasm), no gene assigned.
- citrate(3-) [extracellular space] <-> citrate(3-) [periplasm]. citrate transport via diffusion (extracellular to periplasm), encoded by opdH [PP_1419] or PP_2058.
- chloride [extracellular space] <-> chloride [periplasm]. chloride (Cl-1) transport via diffusion (extracellular to periplasm), no gene assigned.
- chloramphenicol [extracellular space] <-> chloramphenicol [periplasm]. Chloramphenicol transport via diffusion (extracellular to periplasm), no gene assigned.
- CO2 [extracellular space] <-> CO2 [periplasm]. CO2 transport via diffusion (extracellular to periplasm), encoded by PP_s0001.
- cobalt(2+) [extracellular space] <-> cobalt(2+) [periplasm]. cobalt (Co+2) transport via diffusion (extracellular to periplasm), no gene assigned.
- (R)-carnitine [extracellular space] <-> (R)-carnitine [periplasm]. L-carnitine transport via diffusion (extracellular to periplasm), no gene assigned.
- cytosine [extracellular space] <-> cytosine [periplasm]. cytosine transport via diffusion (extracellular to periplasm), no gene assigned.
- copper(2+) [extracellular space] <-> copper(2+) [periplasm]. copper (Cu+2) transport via diffusion (extracellular to periplasm), no gene assigned.
- copper(1+) [extracellular space] <-> copper(1+) [periplasm]. copper (Cu+1) transport via diffusion (extracellular to periplasm), no gene assigned.
- hydrogen cyanide [extracellular space] <-> hydrogen cyanide [periplasm]. Cyanide transport via diffusion (extracellular to periplasm), no gene assigned.
- D-cysteine zwitterion [extracellular space] <-> D-cysteine zwitterion [periplasm]. D-cysteine transport via diffusion (extracellular to periplasm), no gene assigned.
- L-cysteine zwitterion [extracellular space] <-> L-cysteine zwitterion [periplasm]. L-cysteine transport via diffusion (extracellular to periplasm), no gene assigned.
- D-alanine [extracellular space] <-> D-alanine [periplasm]. D-Alanine transport via diffusion (extracellular to periplasm), no gene assigned.
- cadaverine(2+) [extracellular space] <-> cadaverine(2+) [periplasm]. 1,5-Diaminopentane transport via diffusion (extracellular to periplasm), no gene assigned.
- decanoate [extracellular space] -> decanoate [periplasm]. Decanoate transport via diffusion (extracellular to periplasm), encoded by PP_1689.
- D-methionine zwitterion [extracellular space] <-> D-methionine zwitterion [periplasm]. D methionine transport via diffusion extracellular to periplasm, no gene assigned.
- dopaminium(1+) [extracellular space] <-> dopaminium(1+) [periplasm]. dopamine transport via diffusion (extracellular to periplasm), no gene assigned.
- D-serine [extracellular space] <-> D-serine [periplasm]. D-serine transport via diffusion (extracellular to periplasm), no gene assigned.
- (R)-lactate [extracellular space] <-> (R)-lactate [periplasm]. D-lactate transport via diffusion (extracellular to periplasm), no gene assigned.
- ethanolaminium(1+) [extracellular space] <-> ethanolaminium(1+) [periplasm]. ethanolamine transport via diffusion (extracellular), no gene assigned.
- ethanesulfonate [extracellular space] <-> ethanesulfonate [periplasm]. ethanesulfonate transport via diffusion (extracellular to periplasm), encoded by oprE [PP_0234].
- ethanol [extracellular space] <-> ethanol [periplasm]. ethanol transport via diffusion (extracellular to periplasm), no gene assigned.
- formaldehyde [extracellular space] <-> formaldehyde [periplasm]. formaldehyde transport via diffusion (extracellular to periplasm), no gene assigned.
- iron(2+) [extracellular space] <-> iron(2+) [periplasm]. iron (II) transport via diffusion (extracellular to periplasm), no gene assigned.
- formate [extracellular space] <-> formate [periplasm]. formate transport via diffusion (extracellular to periplasm), no gene assigned.
- beta-D-fructofuranose [extracellular space] <-> beta-D-fructofuranose [periplasm]. D-fructose transport via diffusion (extracellular to periplasm), encoded by oprB-I [PP_1019] or oprB-II [PP_1445] or oprB-III [PP_3570].
- fumarate(2-) [extracellular space] <-> fumarate(2-) [periplasm]. Fumarate transport via diffusion (extracellular to periplasm), no gene assigned.
- galactarate(2-) [extracellular space] <-> galactarate(2-) [periplasm]. D-galactarte transport via diffusion (extracellular to periplasm), no gene assigned.
- aldehydo-D-galacturonate [extracellular space] <-> aldehydo-D-galacturonate [periplasm]. D-galacturonate transport via diffusion (extracellular to periplasm), encoded by galP-I [PP_1173].
- D-gluconate [extracellular space] <-> D-gluconate [periplasm]. D-gluconate transport via diffusion (extracellular to periplasm), encoded by galP-I [PP_1173].
- D-glucarate(2-) [extracellular space] <-> D-glucarate(2-) [periplasm]. D-glucarate transport via diffusion (extracellular to periplasm), no gene assigned.
- D-glucopyranuronate [extracellular space] <-> D-glucopyranuronate [periplasm]. D-glucuronat transport via diffusion (extracellular to periplasm), encoded by galP-I [PP_1173].
- D-glucopyranose [extracellular space] <-> D-glucopyranose [periplasm]. glucose transport via diffusion (extracellular to periplasm), encoded by oprB-I [PP_1019] or oprB-II [PP_1445] or oprB-III [PP_3570].
- L-glutamine [extracellular space] <-> L-glutamine [periplasm]. L-glutamine transport via diffusion (extracellular to periplasm), encoded by opdP [PP_0883].
- L-glutamate(1-) [extracellular space] <-> L-glutamate(1-) [periplasm]. L-glutamate transport via diffusion (extracellular to periplasm), encoded by opdP [PP_0883].
- D-glyceraldehyde [extracellular space] <-> D-glyceraldehyde [periplasm]. Glyceraldehyde transport via diffusion (extracellular to periplasm), no gene assigned.
- glycine betaine [extracellular space] <-> glycine betaine [periplasm]. Glycine betaine transport via diffusion (extracellular to periplasm), no gene assigned.
- D-glycerate [extracellular space] <-> D-glycerate [periplasm]. D-glycerate transport via diffusion (extracellular to periplasm), no gene assigned.
- glycolate [extracellular space] <-> glycolate [periplasm]. glycolate transport via diffusion (extracellular to periplasm), no gene assigned.
- glycerol [extracellular space] <-> glycerol [periplasm]. glycerol transport via diffusion (extracellular to periplasm), encoded by oprB-I [PP_1019] or oprB-II [PP_1445].
- glycine [extracellular space] <-> glycine [periplasm]. Glycine transport via diffusion (extracellular to periplasm), encoded by opdP [PP_0883].
- hydrogen peroxide [extracellular space] <-> hydrogen peroxide [periplasm]. hydrogen peroxide transport via diffusion (external), encoded by PP_s0001.
- H2O [extracellular space] <-> H2O [periplasm]. H2O transport via diffusion (extracellular to periplasm), encoded by PP_s0001.
- hydrogen sulfide [extracellular space] <-> hydrogen sulfide [periplasm]. h2s transport via diffusion (extracellular to periplasm), no gene assigned.
- mercury(2+) [extracellular space] <-> mercury(2+) [periplasm]. mercury (Hg+2) transport via diffusion (extracellular to periplasm), no gene assigned.
- L-histidine zwitterion [extracellular space] <-> L-histidine zwitterion [periplasm]. L-histidine transport via diffusion (extracellular to periplasm), encoded by opdC [PP_0799].
- L-homoserine [extracellular space] <-> L-homoserine [periplasm]. L-homoserine transport via diffusion (extracellular to periplasm), no gene assigned.
- hexanoate [extracellular space] -> hexanoate [periplasm]. Hexanoate transport via diffusion (extracellular to periplasm), encoded by PP_1689.
- hypoxanthine [extracellular space] <-> hypoxanthine [periplasm]. Hypoxanthine transport via diffusion (extracellular to periplasm), no gene assigned.
- hydron [extracellular space] <-> hydron [periplasm]. proton transport via diffusion (extracellular to periplasm), no gene assigned.
- isocitrate(3-) [extracellular space] <-> isocitrate(3-) [periplasm]. citrate transport via diffusion extracellular to periplasm, encoded by opdH [PP_1419] or PP_2058.
- L-isoleucine zwitterion [extracellular space] <-> L-isoleucine zwitterion [periplasm]. L-isoleucine transport via diffusion (extracellular to periplasm), no gene assigned.
- 3H-indole [extracellular space] <-> 3H-indole [periplasm]. Indole transport via diffusion (extracellular to periplasm), no gene assigned.
- isethionate [extracellular space] <-> isethionate [periplasm]. isethionate transport via diffusion (extracellular to periplasm), encoded by oprE [PP_0234].
- potassium(1+) [extracellular space] <-> potassium(1+) [periplasm]. potassium transport via diffusion (extracellular to periplasm), no gene assigned.
- L-alanyl-L-glutamate(1-) [extracellular space] <-> L-alanyl-L-glutamate(1-) [periplasm]. L-alanyl-L-glutamate transport via diffusion (extracellular to periplasm), encoded by opdP [PP_0883].
- L-leucine zwitterion [extracellular space] <-> L-leucine zwitterion [periplasm]. L-leucine transport via diffusion (extracellular to periplasm), no gene assigned.
- L-lysinium(1+) [extracellular space] <-> L-lysinium(1+) [periplasm]. L-lysine transport via diffusion (extracellular to periplasm), encoded by oprD [PP_1206].
- (S)-lactate [extracellular space] <-> (S)-lactate [periplasm]. L-lactate transport via diffusion (extracellular to periplasm), no gene assigned.
- (R)-malic acid [extracellular space] <-> (R)-malic acid [periplasm]. D-Malate transport via diffusion (extracellular to periplasm), no gene assigned.
- (S)-malate(2-) [extracellular space] <-> (S)-malate(2-) [periplasm]. Malate transport via diffusion (extracellular to periplasm), no gene assigned.
- D-mannopyranose [extracellular space] <-> D-mannopyranose [periplasm]. D-mannose transport via diffusion (extracellular to periplasm), no gene assigned.
- methanol [extracellular space] <-> methanol [periplasm]. Methanol transport via diffusion (extracellular to periplasm), encoded by PP_s0001.
- L-methionine [extracellular space] <-> L-methionine [periplasm]. L-methionine transport via diffusion (extracellular to periplasm), no gene assigned.
- magnesium(2+) [extracellular space] <-> magnesium(2+) [periplasm]. magnesium (Mg+2) transport via diffusion (extracellular to periplasm), no gene assigned.
- S-methyl-L-methionine [extracellular space] <-> S-methyl-L-methionine [periplasm]. S-methyl-L-methionine transport via diffusion (extracellular to periplasm), no gene assigned.
- manganese(2+) [extracellular space] <-> manganese(2+) [periplasm]. Manganese (Mn+2) transport via diffusion (extracellular to periplasm), no gene assigned.
- molybdate [extracellular space] <-> molybdate [periplasm]. molybdate transport via diffusion (extracellular to periplasm), no gene assigned.
- methanesulfonate [extracellular space] <-> methanesulfonate [periplasm]. methanesulfonate transport via diffusion (extracellular to periplasm), encoded by oprE [PP_0234].
- nicotinate [extracellular space] <-> nicotinate [periplasm]. Nicotinic acid transport via diffusion (extracellular to periplasm), encoded by nicP-II [PP_3939].
- sodium(1+) [extracellular space] <-> sodium(1+) [periplasm]. sodium transport via diffusion (extracellular to periplasm), no gene assigned.
- ammonium [extracellular space] <-> ammonium [periplasm]. ammonia transport via diffusion (extracellular to periplasm), no gene assigned.
- nickel(2+) [extracellular space] <-> nickel(2+) [periplasm]. nickel transport via diffusion (extracellular to periplasm), no gene assigned.
- nitrite [extracellular space] <-> nitrite [periplasm]. nitrite transport via diffusion (extracellular to periplasm), no gene assigned.
- nitrate [extracellular space] <-> nitrate [periplasm]. nitrate transport via diffusion (extracellular to periplasm), no gene assigned.
- nitric oxide [extracellular space] <-> nitric oxide [periplasm]. nitric oxide transport via diffusion (extracellular to periplasm), no gene assigned.
- dioxygen [extracellular space] <-> dioxygen [periplasm]. oxygen transport via diffusion (extracellular to periplasm), encoded by PP_s0001.
- oxaloacetate(2-) [extracellular space] <-> oxaloacetate(2-) [periplasm]. Oxaloacetate transport via diffusion extracellular to periplasm (EC 5.3.2.2), no gene assigned.
- octanoate [extracellular space] -> octanoate [periplasm]. Octanoate transport via diffusion (extracellular to periplasm), encoded by PP_1689.
- L-ornithinium(1+) [extracellular space] <-> L-ornithinium(1+) [periplasm]. ornithine transport via diffusion (extracellular to periplasm), no gene assigned.
- orotate [extracellular space] <-> orotate [periplasm]. Orotate transport via diffusion (extracellular to periplasm), no gene assigned.
- phenylacetaldehyde [extracellular space] <-> phenylacetaldehyde [periplasm]. phenethylacetaldehyde transport via diffusion (extracellular to periplasm), no gene assigned.
- 2-phenylethanaminium [extracellular space] <-> 2-phenylethanaminium [periplasm]. phenethylamine transport via diffusion (extracellular to periplasm), no gene assigned.
- L-phenylalanine zwitterion [extracellular space] <-> L-phenylalanine zwitterion [periplasm]. L-phenylalanine transport via diffusion (extracellular to periplasm), no gene assigned.
- phosphate [extracellular space] <-> phosphate [periplasm]. phosphate transport via diffusion (extracellular to periplasm), encoded by oprP [PP_0037].
- (R)-pantothenate [extracellular space] <-> (R)-pantothenate [periplasm]. Pantothenate transport via diffusion (extracellular to periplasm), no gene assigned.
- propionate [extracellular space] <-> propionate [periplasm]. propionate transport via diffusion, no gene assigned.
- L-prolinylglycine zwitterion [extracellular space] <-> L-prolinylglycine zwitterion [periplasm]. L-Prolinylglycine transport via diffusion (extracellular to periplasm), encoded by opdP [PP_0883].
- L-proline [extracellular space] <-> L-proline [periplasm]. L-proline transport via diffusion (extracellular to periplasm), encoded by opdB [PP_5250].
- 1,4-butanediammonium [extracellular space] <-> 1,4-butanediammonium [periplasm]. putrescine transport via diffusion (extracellular to periplasm), no gene assigned.
- pyridoxaminium(1+) [extracellular space] <-> pyridoxaminium(1+) [periplasm]. pyridoxamine transport via diffusion (extracellular), no gene assigned.
- pyruvate [extracellular space] <-> pyruvate [periplasm]. pyruvate transport via diffusion (extracellular to periplasm), no gene assigned.
- (-)-quinate [extracellular space] <-> (-)-quinate [periplasm]. Quinate transport via diffusion (extracellular to periplasm), encoded by oprB-III [PP_3570].
- D-ribofuranose [extracellular space] <-> D-ribofuranose [periplasm]. ribose transport via diffusion (extracellular to periplasm), no gene assigned.
- selenate [extracellular space] <-> selenate [periplasm]. selenate transport via diffusion (extracellular to periplasm), no gene assigned.
- L-serine [extracellular space] <-> L-serine [periplasm]. L-serine transport via diffusion (extracellular to periplasm), no gene assigned.
- shikimate [extracellular space] <-> shikimate [periplasm]. shikimate transport via diffusion (extracellular to periplasm), no gene assigned.
- sulfur dioxide [extracellular space] <-> sulfur dioxide [periplasm]. SO2 transport via diffusion (extracellular to periplasm), no gene assigned.
- sulfite [extracellular space] <-> sulfite [periplasm]. sulfite transport via diffusion (extracellular to periplasm), no gene assigned.
- sulfate [extracellular space] <-> sulfate [periplasm]. sulfate transport via diffusion (extracellular to periplasm), no gene assigned.
- spermidine(3+) [extracellular space] <-> spermidine(3+) [periplasm]. spermidine transport via diffusion (extracellular to periplasm), no gene assigned.
- succinate(2-) [extracellular space] <-> succinate(2-) [periplasm]. succinate transport via diffusion (extracellular to periplasm), no gene assigned.
- sulfonatoacetate [extracellular space] <-> sulfonatoacetate [periplasm]. sulfoaceate transport via diffusion (extracellular to periplasm), encoded by oprE [PP_0234].
- taurine [extracellular space] <-> taurine [periplasm]. taurine transport via diffusion (extracellular to periplasm), encoded by oprE [PP_0234].
- thiocyanate [extracellular space] <-> thiocyanate [periplasm]. Thiocyanate transport via diffusion (extracellular to periplasm), no gene assigned.
- L-threonine zwitterion [extracellular space] <-> L-threonine zwitterion [periplasm]. L-threonine transport via diffusion (extracellular to periplasm), no gene assigned.
- thymine [extracellular space] <-> thymine [periplasm]. thymine transport via diffusion (extracellular to periplasm), no gene assigned.
- L-tryptophan zwitterion [extracellular space] <-> L-tryptophan zwitterion [periplasm]. L-tryptophan transport via diffusion (extracellular to periplasm), no gene assigned.
- tetracycline zwitterion [extracellular space] <-> tetracycline zwitterion [periplasm]. Tetracycline transport via diffusion (extracellular to periplasm), no gene assigned.
- tungstate [extracellular space] <-> tungstate [periplasm]. tungstate transport via diffusion (extracellular to periplasm), no gene assigned.
- L-tyrosine [extracellular space] <-> L-tyrosine [periplasm]. L-tyrosine transport via diffusion (extracellular to periplasm), encoded by opdT-II [PP_3630].
- uracil [extracellular space] <-> uracil [periplasm]. uracil transport via diffusion (extracellular to periplasm), no gene assigned.
- carbamimidic acid [extracellular space] <-> carbamimidic acid [periplasm]. Urea transport via diffusion (extracellular to periplasm), no gene assigned.
- L-valine zwitterion [extracellular space] <-> L-valine zwitterion [periplasm]. L-valine transport via diffusion (extracellular to periplasm), no gene assigned.
- 7H-xanthine [extracellular space] <-> 7H-xanthine [periplasm]. xanthine transport via diffusion (extracellular to periplasm), no gene assigned.
- zinc(2+) [extracellular space] <-> zinc(2+) [periplasm]. zinc (Zn+2) transport via diffusion (extracellular to periplasm), no gene assigned.

Genes: opdH, PP_2058, opdP, oprD, oprE, PP_s0001, PP_1689, oprB-I, oprB-II, oprB-III, galP-I, opdC, nicP-II, oprP, opdB, opdT-II

Subsystem: Transport, Outer Membrane Porin